Path2Models BMID000000142838: Thiamine metabolism
Organism: Neisseria meningitidis serogroup A (strain WUE 2594)
9 reactions and 7 genes.
The model assigns no subsystems; reactions are grouped by the KEGG pathway of their KEGG reaction, so a group may be only a fragment of its pathway. Arrows are two-way because the pipeline did not curate directions.

1. glycine oxidase (MNXR17317_i), EC 1.4.3.19
   2-iminoacetate ⇌ glycine  (intracellular)
   Genes: NMAA_0088

2. L-cysteine:[ThiI] sulfurtransferase (MNXR48815_i), EC 2.8.1.7
   L-cysteine zwitterion + [Enzyme]-cysteine ⇌ L-alanine zwitterion + [Enzyme]-S-sulfanylcysteine  (intracellular)
   Genes: NMAA_1106

3. ATP:4-amino-2-methyl-5-phosphomethylpyrimidine phosphotransferase (MNXR55840_i), EC 2.7.4.7
   2-Methyl-4-amino-5-hydroxymethylpyrimidine diphosphate + ADP ⇌ ATP + 4-amino-2-methyl-5-phosphonatomethylpyrimidine(2-)  (intracellular)
   Genes: NMAA_1289

4. ATP:4-amino-5-hydroxymethyl-2-methylpyrimidine 5-phosphotransferase (MNXR2985_i), EC 2.7.1.49
   H(+) + ADP + 4-amino-2-methyl-5-phosphonatomethylpyrimidine(2-) ⇌ ATP + 4-amino-5-hydroxymethyl-2-methylpyrimidine  (intracellular)
   Genes: NMAA_1289

5. R03472 (MNXR15334_i)
   4-amino-5-hydroxymethyl-2-methylpyrimidine ⇌ 5-amino-1-(5-phosphonato-D-ribosyl)imidazol-3-ium  (intracellular)
   Genes: NMAA_0114

6. 2-methyl-4-amino-5-hydroxymethylpyrimidine-diphosphate:4-methyl-5-(2-phosphoethyl)-thiazole 2-methyl-4-aminopyridine-5-methenyltransferase (MNXR55960_i), EC 2.5.1.3
   H(+) + 2-Methyl-4-amino-5-hydroxymethylpyrimidine diphosphate + 4-methyl-5-(2-phosphonatooxyethyl)thiazole(2-) ⇌ diphosphate(3-) + thiamine(1+) monophosphate(2-)  (intracellular)
   Genes: NMAA_0087

7. ATP:thiamin-phosphate phosphotransferase (MNXR55959_i), EC 2.7.4.16
   ATP + thiamine(1+) monophosphate(2-) ⇌ ADP + Thiamine diphosphate  (intracellular)
   Genes: NMAA_1543

8. Thiamin diphosphate phosphohydrolase (MNXR55934_i), EC 3.6.1.15
   H2O + Thiamine diphosphate ⇌ H(+) + thiamine(1+) monophosphate(2-) + phosphate  (intracellular)
   Genes: NMAA_1543

9. 1-Deoxy-D-xylulose-5-phosphate pyruvate-lyase (carboxylating) (MNXR1819_i), EC 2.2.1.7
   H(+) + pyruvate + D-glyceraldehyde 3-phosphate ⇌ CO(2) + 1-deoxy-D-xylulose 5-phosphate(2-)  (intracellular)
   Genes: NMAA_0283

Genes: NMAA_1543, NMAA_0088, NMAA_1106, NMAA_0114, NMAA_1289, NMAA_0087, NMAA_0283